One subsystem of GCA_036503815.1 (dienerlab/2026_strain_course), a genome-scale metabolic model of an organism or community that the file does not name: 14 reactions and 3 genes.

1. L-Arabinono-1,5-lactone lactonohydrolase, EC 3.1.1.17
   H2O + L-Arabinono-1,5-lactone => H+ + L-Arabinonate  (cytosol)

2. L-Gulono-1,4-lactone lactonohydrolase, EC 3.1.1.17
   H2O + L-Gulonolactone <=> H+ + Gulonate  (cytosol)

3. epsilon-Caprolactone lactonohydrolase, EC 3.1.1.17
   H2O + 2-Oxepanone => H+ + 6-Hydroxyhexanoate  (cytosol)

4. L-Dehydroascorbate lactonohydrolase, EC 3.1.1.17
   H2O + Dehydroascorbate => 2,3-Dioxo-L-gulonate  (cytosol)

5. 2-dehydro-D-gluconate:NADP+ 2-oxidoreductase, EC 1.1.1.274
   NADP + 2-Dehydro-D-gluconate <=> H+ + NADPH + 2,5-diketo-D-gluconate  (cytosol)
   Genes: AP027764_1_744

6. 2-dehydro-L-idonate:NADP+ 5-oxidoreductase, EC 1.1.1.274
   H+ + NADPH + 2,5-diketo-D-gluconate <=> NADP + 2-Dehydro-L-gulonate  (cytosol)
   Genes: AP027764_1_744

7. 2-dehydro-L-idonate:NADP+ 5-oxidoreductase, EC 1.1.1.346
   NADP + L-Sorbosonate <=> H+ + NADPH + 2,5-diketo-D-gluconate  (cytosol)
   Genes: AP027764_1_3613 or AP027764_1_744

8. 2-dehydro-D-gluconate:NADP+ 2-oxidoreductase, EC 1.1.1.274
   NADP + 2-Keto-D-gluconic acid <=> H+ + NADPH + 2,5-diketo-D-gluconate  (cytosol)
   Genes: AP027764_1_744

9. 2-dehydro-L-idonate:NADP+ 5-oxidoreductase, EC 1.1.1.274
   NADP + 2-Dehydro-D-galactonate <=> H+ + NADPH + 2,5-diketo-D-gluconate  (cytosol)
   Genes: AP027764_1_744

10. D-glucose:ubiquinone oxidoreductase, EC 1.1.5.2
   D-Glucose + Q => Gluconolactone + QH2  (cytosol)
   Genes: AP027764_1_3697

11. D-Glucono-1,5-lactone lactonohydrolase, EC 3.1.1.17
   H2O + Gluconolactone => H+ + GLCN  (cytosol)

12. gluconolactonase, EC 3.1.1.17
   H2O [cytosol] + Gluconolactone [cytosol] => GLCN [cytosol] + H+ [extracellular space]

13. D-glucose:ubiquinone oxidoreductase, EC 1.1.5.2
   beta-D-Glucose + Q => Gluconolactone + QH2  (cytosol)
   Genes: AP027764_1_3697

14. D-glucose:ubiquinone oxidoreductase, EC 1.1.5.2
   Q + ALPHA-D-GLUCOSE => Gluconolactone + QH2  (cytosol)
   Genes: AP027764_1_3697

Subsystem: L-ascorbate biosynthesis VI (engineered pathway)